ec042 (PaulineGHG/aucomana): xyloglucan degradation II (exoglucanase)
Organism: an organism or community that the file does not name
4 reactions and 4 genes.

reaction | equation | compartment | EC | gene rule | PMID
xyloglucan XXLG oligosaccharide β-galactosidase | XXLG xyloglucan oligosaccharide + H2O -> XXXG xyloglucan oligosaccharide + Galactose | cytosol | - | (EC042_3369) or (EC042_0381) or (EC042_3370) | -
xyloglucan XLXG oligosaccharide β-galactosidase | XLXG xyloglucan oligosaccharide + H2O -> Galactose + XXXG xyloglucan oligosaccharide | cytosol | - | (EC042_3369) or (EC042_0381) or (EC042_3370) | -
xyloglucan XLLG oligosaccharide β-galactosidase | XLLG xyloglucan oligosaccharide + 2 H2O -> XXXG xyloglucan oligosaccharide + 2 Galactose | cytosol | - | (EC042_3369) or (EC042_0381) or (EC042_3370) | -
isoprimeverose alpha-xylosidase | isoprimeverose + H2O -> D-glucopyranose + α-D-xylopyranose | cytosol | - | EC042_3989 | -

Genes: EC042_3369, EC042_0381, EC042_3370, EC042_3989